A KEGG organism pathway
Organism: Salmonella enterica subsp. enterica serovar Tennessee (Prokaryotes > Bacteria > Enterobacteria > Salmonella) (part 2 of 3)
Projected from a reference pathway through KEGG orthologs, so not all of it need apply to this organism.

[Reaction sequence 13]
4) L-Homoserine <=> O-Phospho-L-homoserine. ATP + L-Homoserine <=> ADP + O-Phospho-L-homoserine (R01771, EC 2.7.1.39). Catalysed by homoserine kinase: SEET0819_06915.
5) O-Phospho-L-homoserine <=> L-Threonine. O-Phospho-L-homoserine + H2O <=> L-Threonine + Orthophosphate (R01466, EC 4.2.3.1). Catalysed by threonine synthase: SEET0819_06920.

[Reaction sequence 14]
1) D-Glucose 1-phosphate <=> ADP-glucose. ATP + D-Glucose 1-phosphate <=> Diphosphate + ADP-glucose (R00948, EC 2.7.7.27). Catalysed by glucose-1-phosphate adenylyltransferase: glgC (SEET0819_01270).
2) ADP-glucose <=> Amylose. ADP-glucose + Amylose <=> ADP + Amylose (R02421, EC 2.4.1.21). Catalysed by starch synthase: glgA (SEET0819_01265).
3) Amylose <=> Starch (R02110, EC 2.4.1.18). Catalysed by 1,4-alpha-glucan branching enzyme: SEET0819_01280.
4) Starch <=> Maltodextrin. Starch + n H2O <=> (n+1) Maltodextrin (R11261, EC 3.2.1.68). Catalysed by isoamylase: SEET0819_14480.
5) Maltodextrin <=> 1-alpha-D-[(1->4)-alpha-D-Glucosyl](n-1)-alpha-D-glucopyranoside (R01824, EC 5.4.99.15). Catalysed by (1->4)-alpha-D-glucan 1-alpha-D-glucosylmutase: SEET0819_14485.
6) 1-alpha-D-[(1->4)-alpha-D-Glucosyl](n-1)-alpha-D-glucopyranoside <=> alpha,alpha-Trehalose. 1-alpha-D-[(1->4)-alpha-D-Glucosyl](n-1)-alpha-D-glucopyranoside + H2O <=> alpha,alpha-Trehalose + Maltodextrin (R11256, EC 3.2.1.141). Catalysed by maltooligosyltrehalose trehalohydrolase: SEET0819_14490.

[Reaction sequence 15]
1) L-Valine <=> 3-Methyl-2-oxobutanoic acid. Reaction R01214 (SEET0819_03360), as in step 5 of reaction sequence 2.
2) 3-Methyl-2-oxobutanoic acid <=> 2-Dehydropantoate. 5,10-Methylenetetrahydrofolate + 3-Methyl-2-oxobutanoic acid + H2O <=> Tetrahydrofolate + 2-Dehydropantoate (R01226, EC 2.1.2.11). Catalysed by 3-methyl-2-oxobutanoate hydroxymethyltransferase: panB (SEET0819_07840).
3) 2-Dehydropantoate <=> (R)-Pantoate. (R)-Pantoate + NADP+ <=> 2-Dehydropantoate + NADPH + H+ (R02472, EC 1.1.1.169). Catalysed by 2-dehydropantoate 2-reductase: SEET0819_09130, SEET0819_20315.
4) New starting compound: L-Aspartate <=> beta-Alanine. L-Aspartate <=> beta-Alanine + CO2 (R00489, EC 4.1.1.11). Catalysed by aspartate 1-decarboxylase: SEET0819_07830.
5) (R)-Pantoate + beta-Alanine <=> Pantothenate. ATP + (R)-Pantoate + beta-Alanine <=> AMP + Diphosphate + Pantothenate (R02473, EC 6.3.2.1). Catalysed by pantoate--beta-alanine ligase: panC (SEET0819_07835).

[Reaction sequence 16]
1) 3-Methyl-2-oxobutanoic acid + Acetyl-CoA <=> alpha-Isopropylmalate. alpha-Isopropylmalate + CoA <=> Acetyl-CoA + 3-Methyl-2-oxobutanoic acid + H2O (R01213, EC 2.3.3.13). Catalysed by 2-isopropylmalate synthase: SEET0819_07450.
2) alpha-Isopropylmalate <=> (2R,3S)-3-Isopropylmalate. alpha-Isopropylmalate <=> 2-Isopropylmaleate + H2O (R03968, EC 4.2.1.33). Catalysed by 3-isopropylmalate/(R)-2-methylmalate dehydratase large subunit: SEET0819_07440; 3-isopropylmalate/(R)-2-methylmalate dehydratase small subunit: leuD (SEET0819_07435). Then: (2R,3S)-3-Isopropylmalate <=> 2-Isopropylmaleate + H2O (R04001, EC 4.2.1.33). Catalysed by 3-isopropylmalate/(R)-2-methylmalate dehydratase large subunit: SEET0819_07440; 3-isopropylmalate/(R)-2-methylmalate dehydratase small subunit: leuD.
3) (2R,3S)-3-Isopropylmalate => 4-Methyl-2-oxopentanoate. (2R,3S)-3-Isopropylmalate + NAD+ <=> (2S)-2-Isopropyl-3-oxosuccinate + NADH + H+ (R04426, EC 1.1.1.85). Catalysed by 3-isopropylmalate dehydrogenase: SEET0819_07445. Then: 4-Methyl-2-oxopentanoate + CO2 <=> (2S)-2-Isopropyl-3-oxosuccinate (R01652). Non-enzymatic.

[Reaction sequence 17]
1) Chorismate <=> Prephenate (R01715, EC 5.4.99.5). Catalysed by chorismate mutase: SEET0819_12985; chorismate mutase / prephenate dehydratase: pheA (SEET0819_20515); chorismate mutase / prephenate dehydrogenase: tyrA (SEET0819_20525).
2) Prephenate <=> Phenylpyruvate. Prephenate <=> Phenylpyruvate + H2O + CO2 (R01373, EC 4.2.1.51). Catalysed by chorismate mutase / prephenate dehydratase: pheA.
3) Phenylpyruvate <=> L-Phenylalanine. L-Phenylalanine + 2-Oxoglutarate <=> Phenylpyruvate + L-Glutamate (R00694, EC 2.6.1.1, 2.6.1.57, 2.6.1.9). Catalysed by aspartate aminotransferase: SEET0819_11905; histidinol-phosphate aminotransferase: SEET0819_17510; aromatic-amino-acid transaminase: SEET0819_05055.

[Reaction sequence 18]
1) L-Serine <=> O-Acetyl-L-serine. L-Serine + Acetyl-CoA <=> O-Acetyl-L-serine + CoA (R00586, EC 2.3.1.30). Catalysed by serine O-acetyltransferase: cysE (SEET0819_02255).
2) O-Acetyl-L-serine + Hydrogen sulfide <=> L-Cysteine. O-Acetyl-L-serine + Hydrogen sulfide <=> L-Cysteine + Acetate (R00897, EC 2.5.1.47). Catalysed by cysteine synthase: SEET0819_09250, SEET0819_19600.

[Reaction sequence 19 (genes listed for only part of it)]
1) Dimethylallyl diphosphate + Isopentenyl diphosphate <=> Geranyl diphosphate. Dimethylallyl diphosphate + Isopentenyl diphosphate <=> Diphosphate + Geranyl diphosphate (R01658, EC 2.5.1.1). Catalysed by farnesyl diphosphate synthase: SEET0819_09070.
2) Geranyl diphosphate + Isopentenyl diphosphate <=> trans,trans-Farnesyl diphosphate. Geranyl diphosphate + Isopentenyl diphosphate <=> Diphosphate + trans,trans-Farnesyl diphosphate (R02003, EC 2.5.1.10). Catalysed by farnesyl diphosphate synthase: SEET0819_09070.
3) trans,trans-Farnesyl diphosphate + Isopentenyl diphosphate <=> Geranylgeranyl diphosphate. Reaction R02061. No gene is listed for this step.

[Reaction sequence 20 (genes listed for only part of it)]
1) L-Aspartate <=> 4-Phospho-L-aspartate. Reaction R00480 (SEET0819_04915, thrA, metL), as in step 1 of reaction sequence 13.
2) 4-Phospho-L-aspartate <=> L-Aspartate 4-semialdehyde. Reaction R02291 (SEET0819_01285), as in step 2 of reaction sequence 13.
3) L-Aspartate 4-semialdehyde <=> (2S,4S)-4-Hydroxy-2,3,4,5-tetrahydrodipicolinate. L-Aspartate 4-semialdehyde + Pyruvate <=> (2S,4S)-4-Hydroxy-2,3,4,5-tetrahydrodipicolinate + H2O (R10147, EC 4.3.3.7). Catalysed by 4-hydroxy-tetrahydrodipicolinate synthase: SEET0819_19895.
4) (2S,4S)-4-Hydroxy-2,3,4,5-tetrahydrodipicolinate <=> 2,3,4,5-Tetrahydrodipicolinate. 2,3,4,5-Tetrahydrodipicolinate + NAD+ + H2O <=> (2S,4S)-4-Hydroxy-2,3,4,5-tetrahydrodipicolinate + NADH + H+ (R04198, EC 1.17.1.8). Catalysed by 4-hydroxy-tetrahydrodipicolinate reductase: SEET0819_07215. Alternatively: 2,3,4,5-Tetrahydrodipicolinate + NADP+ + H2O <=> (2S,4S)-4-Hydroxy-2,3,4,5-tetrahydrodipicolinate + NADPH + H+ (R04199, EC 1.17.1.8). Catalysed by 4-hydroxy-tetrahydrodipicolinate reductase: SEET0819_07215.
5) 2,3,4,5-Tetrahydrodipicolinate <=> LL-2,6-Diaminoheptanedioate. Reaction R07613. No gene is listed for this step.
6) LL-2,6-Diaminoheptanedioate <=> meso-2,6-Diaminoheptanedioate (R02735, EC 5.1.1.7). Catalysed by diaminopimelate epimerase: dapF (SEET0819_03575).
7) meso-2,6-Diaminoheptanedioate <=> L-Lysine. meso-2,6-Diaminoheptanedioate <=> L-Lysine + CO2 (R00451, EC 4.1.1.20). Catalysed by diaminopimelate decarboxylase: SEET0819_21935.

[Reaction sequence 21 (genes listed for only part of it)]
1) Ammonia <=> L-Glutamine. ATP + L-Glutamate + Ammonia <=> ADP + Orthophosphate + L-Glutamine (R00253, EC 6.3.1.2). Catalysed by glutamine synthetase: glnA (SEET0819_03865).
2) L-Glutamine <=> Carbamoyl phosphate. 2 ATP + L-Glutamine + HCO3- + H2O <=> 2 ADP + Orthophosphate + L-Glutamate + Carbamoyl phosphate (R00575, EC 6.3.5.5). Catalysed by carbamoyl-phosphate synthase large subunit: carB (SEET0819_07225); carbamoyl-phosphate synthase small subunit: SEET0819_07220.
3) Carbamoyl phosphate <=> L-Citrulline. Carbamoyl phosphate + L-Ornithine <=> Orthophosphate + L-Citrulline (R01398, EC 2.1.3.3). Catalysed by ornithine carbamoyltransferase: SEET0819_06195, SEET0819_06215.
4) L-Citrulline <=> N-(L-Arginino)succinate. ATP + L-Citrulline + L-Aspartate <=> AMP + Diphosphate + N-(L-Arginino)succinate (R01954, EC 6.3.4.5). Catalysed by argininosuccinate synthase: SEET0819_00050.
5) N-(L-Arginino)succinate <=> L-Arginine. N-(L-Arginino)succinate <=> Fumarate + L-Arginine (R01086, EC 4.3.2.1). Catalysed by argininosuccinate lyase: SEET0819_04430.
6) L-Arginine <=> CO2 + Ammonia. Reaction R13308. No gene is listed for this step.

[Reaction sequence 22 (genes listed for only part of it)]
1) D-Glucose 1-phosphate <=> dTDP-glucose. dTTP + D-Glucose 1-phosphate <=> Diphosphate + dTDP-glucose (R02328, EC 2.7.7.24). Catalysed by glucose-1-phosphate thymidylyltransferase: SEET0819_03470.
2) dTDP-glucose <=> dTDP-4-oxo-6-deoxy-D-glucose. dTDP-glucose <=> dTDP-4-oxo-6-deoxy-D-glucose + H2O (R06513, EC 4.2.1.46). Catalysed by dTDP-glucose 4,6-dehydratase: SEET0819_03465.
3) dTDP-4-oxo-6-deoxy-D-glucose <=> dTDP-4-dehydro-beta-L-rhamnose. Reaction R06514. No gene is listed for this step.
4) dTDP-4-dehydro-beta-L-rhamnose <=> dTDP-L-rhamnose. Reaction R02777. No gene is listed for this step.

[Further reactions]
3-Oxo-OPC8-CoA <=> OPC6-CoA. OPC6-CoA + Acetyl-CoA <=> CoA + 3-Oxo-OPC8-CoA (R07891, EC 2.3.1.16). Catalysed by acetyl-CoA acyltransferase: fadA (SEET0819_03745), fadI (SEET0819_19045).
3-Oxo-OPC6-CoA <=> OPC4-CoA. OPC4-CoA + Acetyl-CoA <=> CoA + 3-Oxo-OPC6-CoA (R07895, EC 2.3.1.16). Catalysed by acetyl-CoA acyltransferase: fadA, fadI.
3-Oxo-OPC4-CoA <=> (+)-7-Isojasmonic acid CoA. (+)-7-Isojasmonic acid CoA + Acetyl-CoA <=> CoA + 3-Oxo-OPC4-CoA (R07899, EC 2.3.1.16). Catalysed by acetyl-CoA acyltransferase: fadA, fadI.
Acetyl-CoA <=> Acetoacetyl-CoA. 2 Acetyl-CoA <=> CoA + Acetoacetyl-CoA (R00238, EC 2.3.1.16, 2.3.1.9). Catalysed by acetyl-CoA C-acetyltransferase: SEET0819_21965; acetyl-CoA acyltransferase: fadA, fadI.
trans-Anhydromevalonate 5-phosphate <=> Isopentenyl phosphate. trans-Anhydromevalonate 5-phosphate <=> Isopentenyl phosphate + CO2 (R12895, EC 4.1.1.126). Catalysed by flavin prenyltransferase: SEET0819_18875, SEET0819_21440.
2-Phosphoglycolate <=> Glycolate. 2-Phosphoglycolate + H2O <=> Glycolate + Orthophosphate (R01334, EC 3.1.3.18). Catalysed by phosphoglycolate phosphatase: SEET0819_01005.
Hydrogen peroxide <=> Oxygen. 2 Hydrogen peroxide <=> Oxygen + 2 H2O (R00009, EC 1.11.1.6). Catalysed by catalase: katE (SEET0819_13240).
Glycine <=> L-Serine. 5,10-Methylenetetrahydrofolate + Glycine + H2O <=> Tetrahydrofolate + L-Serine (R00945, EC 2.1.2.1). Catalysed by glycine hydroxymethyltransferase: SEET0819_20230.
Hydroxypyruvate <=> D-Glycerate. D-Glycerate + NAD+ <=> Hydroxypyruvate + NADH + H+ (R01388, EC 1.1.1.81). Catalysed by glyoxylate/hydroxypyruvate/2-ketogluconate reductase: SEET0819_01960; glyoxylate/hydroxypyruvate reductase: ghrA (SEET0819_12325).
Hydroxypyruvate <=> D-Glycerate. D-Glycerate + NADP+ <=> Hydroxypyruvate + NADPH + H+ (R01392, EC 1.1.1.79, 1.1.1.81). Catalysed by glyoxylate/hydroxypyruvate/2-ketogluconate reductase: SEET0819_01960; glyoxylate/hydroxypyruvate reductase: ghrA.
Glycine <=> Ammonia. Glycine + Tetrahydrofolate + NAD+ <=> 5,10-Methylenetetrahydrofolate + Ammonia + CO2 + NADH + H+ (R01221, EC 1.4.1.27). Catalysed by glycine cleavage system P protein (glycine dehydrogenase): SEET0819_22245; dihydrolipoyl dehydrogenase: SEET0819_07655; glycine cleavage system T protein (aminomethyltransferase): gcvT (SEET0819_22255); glycine cleavage system H protein: SEET0819_22250.
D-Fructose 6-phosphate <=> D-Mannose 6-phosphate. D-Mannose 6-phosphate <=> D-Fructose 6-phosphate (R00772, EC 5.3.1.8). Catalysed by mannose-6-phosphate isomerase: SEET0819_13995.
D-Mannose 6-phosphate <=> D-Mannose 1-phosphate (R01818, EC 5.4.2.8). Catalysed by phosphomannomutase: SEET0819_17560, SEET0819_17615.
D-Mannose 1-phosphate <=> GDP-mannose. GTP + D-Mannose 1-phosphate <=> Diphosphate + GDP-mannose (R00885, EC 2.7.7.13). Catalysed by mannose-1-phosphate guanylyltransferase: cpsB (SEET0819_17565), cpsB (SEET0819_17620).
Anthraniloyl-CoA <=> 2-Methylquinolin-4-ol. Anthraniloyl-CoA + 2 Malonyl-CoA <=> 2-Methylquinolin-4-ol + 3 CO2 + 3 CoA (R12049, EC 2.3.1.-). Catalysed by acyl carrier protein: SEET0819_12625, iacP (SEET0819_21225).
Indoleglycerol phosphate <=> Indole. Indoleglycerol phosphate <=> Indole + D-Glyceraldehyde 3-phosphate (R02340, EC 4.2.1.20). Catalysed by tryptophan synthase alpha chain: SEET0819_15375; tryptophan synthase beta chain: SEET0819_15370.
L-Methionine <=> S-Adenosyl-L-methionine. Orthophosphate + Diphosphate + S-Adenosyl-L-methionine <=> ATP + L-Methionine + H2O (R00177, EC 2.5.1.6). Catalysed by S-adenosylmethionine synthetase: SEET0819_22430.
Prephenate <=> L-Arogenate. Oxaloacetate + L-Arogenate <=> L-Aspartate + Prephenate (R01731, EC 2.6.1.57). Catalysed by aromatic-amino-acid transaminase: SEET0819_05055.
L-Ornithine <=> D-Ornithine (R00672, EC 5.1.1.12). Catalysed by ornithine racemase: SEET0819_18885.
L-Arogenate <=> L-Phenylalanine. L-Arogenate <=> L-Phenylalanine + H2O + CO2 (R00691, EC 4.2.1.51). Catalysed by chorismate mutase / prephenate dehydratase: pheA.
L-Lysine <=> Cadaverine. L-Lysine <=> Cadaverine + CO2 (R00462, EC 4.1.1.18). Catalysed by lysine decarboxylase: SEET0819_08100, SEET0819_20250.
L-Glutamate + L-Cysteine => gamma-L-Glutamyl-L-cysteine. ATP + L-Glutamate + L-Cysteine <=> ADP + Orthophosphate + gamma-L-Glutamyl-L-cysteine (R00894, EC 6.3.2.2). Catalysed by glutamate---cysteine ligase: SEET0819_20905.
trans,trans-Farnesyl diphosphate <=> di-trans,poly-cis-Undecaprenyl diphosphate. trans,trans-Farnesyl diphosphate + 8 Isopentenyl diphosphate <=> di-trans,poly-cis-Undecaprenyl diphosphate + 8 Diphosphate (R06447, EC 2.5.1.31). Catalysed by undecaprenyl diphosphate synthase: SEET0819_08035.
trans,trans-Farnesyl diphosphate <=> all-trans-Octaprenyl diphosphate. trans,trans-Farnesyl diphosphate + 5 Isopentenyl diphosphate <=> all-trans-Octaprenyl diphosphate + 5 Diphosphate (R09248, EC 2.5.1.90). Catalysed by octaprenyl-diphosphate synthase: SEET0819_00130.
Acyl-carrier protein + Malonyl-CoA <=> Malonyl-[acyl-carrier protein]. Malonyl-CoA + Acyl-carrier protein <=> CoA + Malonyl-[acyl-carrier protein] (R01626, EC 2.3.1.39). Catalysed by [acyl-carrier-protein] S-malonyltransferase: SEET0819_12615.
Acetyl-CoA <=> Malonyl-CoA. ATP + Acetyl-CoA + HCO3- <=> ADP + Orthophosphate + Malonyl-CoA (R00742, EC 6.4.1.2). Catalysed by acetyl-CoA carboxylase, biotin carboxylase subunit: SEET0819_00505; acetyl-CoA carboxylase carboxyl transferase subunit alpha: SEET0819_08090; acetyl-CoA carboxylase carboxyl transferase subunit beta: SEET0819_18930; acetyl-CoA carboxylase biotin carboxyl carrier protein: SEET0819_00500.
Acetate <=> Acetyl-CoA. ATP + Acetate + CoA <=> AMP + Diphosphate + Acetyl-CoA (R00235, EC 6.2.1.1). Catalysed by acetyl-CoA synthetase: SEET0819_05195.
Propanoyl-CoA + Acetyl-CoA <=> 2-Methylacetoacetyl-CoA. Propanoyl-CoA + Acetyl-CoA <=> CoA + 2-Methylacetoacetyl-CoA (R00927, EC 2.3.1.16). Catalysed by acetyl-CoA acyltransferase: fadA, fadI.
cis-beta-D-Glucosyl-2-hydroxycinnamate <=> cis-2-Hydroxycinnamate. cis-beta-D-Glucosyl-2-hydroxycinnamate + H2O <=> cis-2-Hydroxycinnamate + D-Glucose (R04998, EC 3.2.1.21). Catalysed by beta-glucosidase: SEET0819_18005.
Acetaldehyde <=> Acetate. Acetaldehyde + NADP+ + H2O <=> Acetate + NADPH + H+ (R00711, EC 1.2.1.-). Catalysed by aldehyde dehydrogenase: SEET0819_02160.
Malonyl-CoA <=> Dodecanoyl-[acyl-carrier protein]. Malonyl-CoA + Acetyl-CoA <=> Dodecanoyl-[acyl-carrier protein] (R11671). Catalysed by 3-oxoacyl-[acyl-carrier protein] reductase: fabG (SEET0819_12620); enoyl-[acyl-carrier protein] reductase I: SEET0819_15230; [acyl-carrier-protein] S-malonyltransferase: SEET0819_12615.
L-Aspartate <=> Oxaloacetate. L-Aspartate + 2-Oxoglutarate <=> Oxaloacetate + L-Glutamate (R00355, EC 2.6.1.1). Catalysed by aspartate aminotransferase: SEET0819_11905.
Oxaloacetate <=> Phosphoenolpyruvate. ATP + Oxaloacetate <=> ADP + Phosphoenolpyruvate + CO2 (R00341, EC 4.1.1.49). Catalysed by phosphoenolpyruvate carboxykinase (ATP): SEET0819_01095.
Pyruvate <=> Phosphoenolpyruvate. ATP + Pyruvate + H2O <=> AMP + Phosphoenolpyruvate + Orthophosphate (R00199, EC 2.7.9.2). Catalysed by pyruvate, water dikinase: SEET0819_13390.
Pyruvate <=> Phosphoenolpyruvate. ATP + Pyruvate <=> ADP + Phosphoenolpyruvate (R00200, EC 2.7.1.40). Catalysed by pyruvate kinase: SEET0819_02020, SEET0819_13540, SEET0819_16150.
Pyruvate <=> Acetyl-CoA. Pyruvate + CoA + NAD+ <=> Acetyl-CoA + CO2 + NADH + H+ (R00209, EC 1.2.1.104). Catalysed by pyruvate dehydrogenase E1 component: aceE (SEET0819_07645); dihydrolipoyl dehydrogenase: SEET0819_07655; pyruvate dehydrogenase E2 component (dihydrolipoyllysine-residue acetyltransferase): aceF (SEET0819_07650).
Pyruvate <=> Acetyl-CoA. 2 Reduced ferredoxin + Acetyl-CoA + CO2 + 2 H+ <=> 2 Oxidized ferredoxin + Pyruvate + CoA (R01196, EC 1.2.7.1). Catalysed by pyruvate-ferredoxin/flavodoxin oxidoreductase: SEET0819_14950.
4-Coumarate <=> 4-Hydroxystyrene. 4-Coumarate <=> 4-Hydroxystyrene + CO2 (R02952, EC 4.1.1.102). Catalysed by flavin prenyltransferase: SEET0819_18875, SEET0819_21440.
Sinapyl alcohol <=> Syringyl lignin (R03919, EC 1.11.1.21). Catalysed by catalase-peroxidase: SEET0819_04380.
L-Tyrosine <=> 3-(4-Hydroxyphenyl)pyruvate. L-Tyrosine + 2-Oxoglutarate <=> 3-(4-Hydroxyphenyl)pyruvate + L-Glutamate (R00734, EC 2.6.1.1, 2.6.1.57, 2.6.1.9). Catalysed by aspartate aminotransferase: SEET0819_11905; histidinol-phosphate aminotransferase: SEET0819_17510; aromatic-amino-acid transaminase: SEET0819_05055.
Coniferyl alcohol <=> Guaiacyl lignin (R02596, EC 1.11.1.21). Catalysed by catalase-peroxidase: SEET0819_04380.
4-Coumaryl alcohol <=> p-Hydroxyphenyl lignin (R04007, EC 1.11.1.21). Catalysed by catalase-peroxidase: SEET0819_04380.
Dimethylallyl diphosphate <=> tRNA containing 6-isopentenyladenosine. Dimethylallyl diphosphate + tRNA adenine <=> Diphosphate + tRNA containing 6-isopentenyladenosine (R01122, EC 2.5.1.75). Catalysed by tRNA dimethylallyltransferase: miaA (SEET0819_05675).
Dimethylallyl diphosphate <=> 1-Hydroxy-2-methyl-2-butenyl 4-diphosphate. Dimethylallyl diphosphate + 2 Oxidized ferredoxin + H2O <=> 1-Hydroxy-2-methyl-2-butenyl 4-diphosphate + 2 Reduced ferredoxin + 2 H+ (R08210, EC 1.17.7.4). Catalysed by 4-hydroxy-3-methylbut-2-en-1-yl diphosphate reductase: ispH.
Menaquinone <=> Menaquinol. Menaquinone + H+ + NADH <=> Menaquinol + NAD+ (R02964, EC 1.6.5.2). Catalysed by NAD(P)H dehydrogenase (quinone): SEET0819_12250; NAD(P)H dehydrogenase (quinone): SEET0819_05875.
Isochorismate <=> (2S,3S)-2,3-Dihydro-2,3-dihydroxybenzoate. Isochorismate + H2O <=> (2S,3S)-2,3-Dihydro-2,3-dihydroxybenzoate + Pyruvate (R03037, EC 3.3.2.1). Catalysed by bifunctional isochorismate lyase / aryl carrier protein: SEET0819_09950.
(2S,3S)-2,3-Dihydro-2,3-dihydroxybenzoate <=> 2,3-Dihydroxybenzoate. (2S,3S)-2,3-Dihydro-2,3-dihydroxybenzoate + NAD+ <=> 2,3-Dihydroxybenzoate + NADH + H+ (R01505, EC 1.3.1.28). Catalysed by 2,3-dihydro-2,3-dihydroxybenzoate dehydrogenase: SEET0819_09955.
2,3-Dihydroxybenzoate <=> Enterochelin. 6 ATP + 3 2,3-Dihydroxybenzoate + 3 L-Serine <=> Enterochelin + 6 AMP + 6 Diphosphate (R07644, EC 6.3.2.14). Catalysed by bifunctional isochorismate lyase / aryl carrier protein: SEET0819_09950; enterobactin synthetase component D / holo-[acyl-carrier protein] synthase: SEET0819_09885; 2,3-dihydroxybenzoate---[aryl-carrier protein] ligase: entE (SEET0819_09945); L-serine---[L-seryl-carrier protein] ligase: entF (SEET0819_09905).
Phylloquinol <=> Phylloquinone. Phylloquinone + NADH + H+ <=> Phylloquinol + NAD+ (R03816, EC 1.6.5.2). Catalysed by NAD(P)H dehydrogenase (quinone): SEET0819_12250; NAD(P)H dehydrogenase (quinone): SEET0819_05875.
L-Valine <=> 3-Methyl-2-oxobutanoic acid. L-Valine + Pyruvate <=> 3-Methyl-2-oxobutanoic acid + L-Alanine (R01215, EC 2.6.1.66). Catalysed by valine--pyruvate aminotransferase: avtA (SEET0819_02085); alanine-synthesizing transaminase: SEET0819_18745.
2-Oxoglutarate <=> Succinyl-CoA. 2-Oxoglutarate + CoA + NAD+ <=> Succinyl-CoA + CO2 + NADH + H+ (R08549, EC 1.2.1.105). Catalysed by 2-oxoglutarate dehydrogenase E1 component: SEET0819_10590; dihydrolipoyl dehydrogenase: SEET0819_07655; 2-oxoglutarate dehydrogenase E2 component (dihydrolipoamide succinyltransferase): SEET0819_10595.
L-Glutamate <=> 2-Oxoglutarate. 2 L-Glutamate + NADP+ <=> L-Glutamine + 2-Oxoglutarate + NADPH + H+ (R00114, EC 1.4.1.13). Catalysed by glutamate synthase (NADPH) large chain: gltB (SEET0819_00260); glutamate synthase (NADPH) small chain: SEET0819_00265.
L-Glutamate <=> L-Glutamyl 5-phosphate. ATP + L-Glutamate <=> ADP + L-Glutamyl 5-phosphate (R00239, EC 2.7.2.11). Catalysed by glutamate 5-kinase: SEET0819_08620.
L-Glutamate <=> N-Acetyl-L-glutamate. Acetyl-CoA + L-Glutamate <=> CoA + N-Acetyl-L-glutamate (R00259, EC 2.3.1.1). Catalysed by amino-acid N-acetyltransferase: SEET0819_21825.
N-Acetyl-L-glutamate <=> N-Acetyl-L-glutamate 5-phosphate. ATP + N-Acetyl-L-glutamate <=> ADP + N-Acetyl-L-glutamate 5-phosphate (R02649, EC 2.7.2.8). Catalysed by acetylglutamate kinase: SEET0819_04425.
Uroporphyrinogen I <=> Coproporphyrinogen I. Uroporphyrinogen I <=> Coproporphyrinogen I + 4 CO2 (R04972, EC 4.1.1.37). Catalysed by uroporphyrinogen decarboxylase: hemE.
Heme <=> Heme O. Heme + H2O + trans,trans-Farnesyl diphosphate <=> Heme O + Diphosphate (R07411, EC 2.5.1.141). Catalysed by heme o synthase: SEET0819_09155.
3-Phospho-D-glycerate <=> 3-Phospho-D-glyceroyl phosphate. ATP + 3-Phospho-D-glycerate <=> ADP + 3-Phospho-D-glyceroyl phosphate (R01512, EC 2.7.2.3). Catalysed by phosphoglycerate kinase: SEET0819_22325.
3-Phospho-D-glycerate <=> 3-Phosphonooxypyruvate. 3-Phospho-D-glycerate + NAD+ <=> 3-Phosphonooxypyruvate + NADH + H+ (R01513, EC 1.1.1.95). Catalysed by D-3-phosphoglycerate dehydrogenase / 2-oxoglutarate reductase: SEET0819_22290.
L-Serine <=> Pyruvate. L-Serine <=> Pyruvate + Ammonia (R00220, EC 4.3.1.17, 4.3.1.19). Catalysed by L-serine dehydratase: SEET0819_15880, SEET0819_18155, SEET0819_21720, SEET0819_23210; threonine dehydratase: SEET0819_03370, SEET0819_23230.
L-Serine <=> O-Phospho-L-serine. O-Phospho-L-serine + H2O <=> L-Serine + Orthophosphate (R00582, EC 3.1.3.3). Catalysed by phosphoserine phosphatase: serB (SEET0819_06800).
O-Phospho-L-serine <=> 3-Phosphonooxypyruvate. O-Phospho-L-serine + 2-Oxoglutarate <=> 3-Phosphonooxypyruvate + L-Glutamate (R04173, EC 2.6.1.52). Catalysed by phosphoserine aminotransferase: SEET0819_11800.
L-Cystathionine <=> L-Homocysteine. L-Cystathionine + H2O <=> L-Homocysteine + Ammonia + Pyruvate (R01286, EC 4.4.1.13). Catalysed by cysteine-S-conjugate beta-lyase: SEET0819_15095, SEET0819_22810; cysteine-S-conjugate beta-lyase: SEET0819_14475.
L-Homocysteine <=> L-Methionine. 5-Methyltetrahydrofolate + L-Homocysteine <=> Tetrahydrofolate + L-Methionine (R00946, EC 2.1.1.13). Catalysed by 5-methyltetrahydrofolate--homocysteine methyltransferase: metH (SEET0819_04740).
2-(2'-Methylthio)ethylmalic acid <=> 3-(2'-Methylthio)ethylmalic acid (R08620, EC 4.2.1.170). Catalysed by 3-isopropylmalate/(R)-2-methylmalate dehydratase large subunit: SEET0819_07440.
2-Oxo-5-methylthiopentanoic acid <=> Homomethionine. 2-Oxo-5-methylthiopentanoic acid + L-Amino acid <=> Homomethionine + 2-Oxo acid (R08622, EC 2.6.1.-). Catalysed by branched-chain amino acid aminotransferase: SEET0819_03360.
L-Homocysteine <=> L-Methionine. 5-Methyltetrahydropteroyltri-L-glutamate + L-Homocysteine <=> Tetrahydropteroyltri-L-glutamate + L-Methionine (R04405, EC 2.1.1.14). Catalysed by 5-methyltetrahydropteroyltriglutamate--homocysteine methyltransferase: SEET0819_03660.
D-Glycerate <=> 2-Phospho-D-glycerate. D-Glycerate + ATP <=> 2-Phospho-D-glycerate + ADP (R08572, EC 2.7.1.165). Catalysed by glycerate 2-kinase: SEET0819_09580, SEET0819_19910, SEET0819_21660, SEET0819_23240; glycerate 2-kinase: SEET0819_02005.
2-Phospho-D-glycerate <=> Phosphoenolpyruvate. 2-Phospho-D-glycerate <=> Phosphoenolpyruvate + H2O (R00658, EC 4.2.1.11). Catalysed by enolase 1/2/3: eno (SEET0819_01995), eno (SEET0819_21595).
2-Phospho-D-glycerate <=> 3-Phospho-D-glycerate (R01518, EC 5.4.2.11, 5.4.2.12). Catalysed by 2,3-bisphosphoglycerate-dependent phosphoglycerate mutase: gpmA (SEET0819_10800); 2,3-bisphosphoglycerate-independent phosphoglycerate mutase: SEET0819_02280; 2,3-bisphosphoglycerate-dependent phosphoglycerate mutase: SEET0819_06835.
Ammonia <=> Carbamoyl phosphate. ATP + Ammonia + HCO3- <=> ADP + Carbamoyl phosphate + H2O (R00150, EC 2.7.2.2). Catalysed by carbamate kinase: SEET0819_06200, SEET0819_09615.
Ammonia <=> L-Glutamine. L-Glutamine + H2O <=> L-Glutamate + Ammonia (R00256, EC 3.5.1.2, 6.3.5.5). Catalysed by glutaminase: SEET0819_14295; carbamoyl-phosphate synthase large subunit: carB; carbamoyl-phosphate synthase small subunit: SEET0819_07220.
L-Proline <=> (S)-1-Pyrroline-5-carboxylate. L-Proline + NAD+ <=> (S)-1-Pyrroline-5-carboxylate + NADH + H+ (R01248, EC 1.5.1.2). Catalysed by pyrroline-5-carboxylate reductase: SEET0819_08890.
L-Proline <=> (S)-1-Pyrroline-5-carboxylate. L-Proline + NADP+ <=> (S)-1-Pyrroline-5-carboxylate + NADPH + H+ (R01251, EC 1.5.1.2). Catalysed by pyrroline-5-carboxylate reductase: SEET0819_08890.
L-Proline <=> (S)-1-Pyrroline-5-carboxylate. L-Proline + Quinone <=> (S)-1-Pyrroline-5-carboxylate + Hydroquinone (R01253, EC 1.5.5.2). Catalysed by RHH-type transcriptional regulator, proline utilization regulon repressor / proline dehydrogenase / delta 1-pyrroline-5-carboxylate dehydrogenase: putA (SEET0819_12270).
ATP + Glycerol <=> ADP + sn-Glycerol 3-phosphate (R00847, EC 2.7.1.30). Catalysed by glycerol kinase: glpK (SEET0819_04275).
Links Glycerol and Glycerone. Glycerol + NAD+ <=> Glycerone + NADH + H+ (R01034, EC 1.1.1.6). Catalysed by glycerol dehydrogenase: gldA (SEET0819_01235), gldA (SEET0819_04390).
Phosphatidate <=> CDP-diacylglycerol. CDP-diacylglycerol + H2O <=> CMP + Phosphatidate (R01797, EC 3.6.1.26). Catalysed by CDP-diacylglycerol pyrophosphatase: SEET0819_04165.
CDP-diacylglycerol <=> Phosphatidylserine. CDP-diacylglycerol + L-Serine <=> CMP + Phosphatidylserine (R01800, EC 2.7.8.8). Catalysed by CDP-diacylglycerol---serine O-phosphatidyltransferase: pssA (SEET0819_20445).
Phosphatidylserine <=> Phosphatidylethanolamine. Phosphatidylserine <=> Phosphatidylethanolamine + CO2 (R02055, EC 4.1.1.65). Catalysed by phosphatidylserine decarboxylase: psd (SEET0819_05615).
Phosphatidate <=> CDP-diacylglycerol. CTP + Phosphatidate <=> Diphosphate + CDP-diacylglycerol (R01799, EC 2.7.7.41). Catalysed by phosphatidate cytidylyltransferase: cdsA (SEET0819_08040).
Phosphatidate <=> 1-Acyl-sn-glycerol 3-phosphate. Phosphatidate + CoA <=> 1-Acyl-sn-glycerol 3-phosphate + Acyl-CoA (R02241, EC 2.3.1.51). Catalysed by 1-acyl-sn-glycerol-3-phosphate acyltransferase: SEET0819_22875.
1,2-Diacyl-sn-glycerol <=> Phosphatidate. ATP + 1,2-Diacyl-sn-glycerol <=> ADP + Phosphatidate (R02240, EC 2.7.1.107). Catalysed by diacylglycerol kinase (ATP): SEET0819_04995.
Phosphatidylcholine <=> (9Z,12Z,15Z)-Octadecatrienoic acid. Phosphatidylcholine + H2O <=> 1-Acyl-sn-glycero-3-phosphocholine + (9Z,12Z,15Z)-Octadecatrienoic acid (R07859, EC 3.1.1.4). Catalysed by phospholipase A1/A2: SEET0819_03620.

The pathway described above: Biosynthesis of secondary metabolites - Salmonella enterica subsp. enterica serovar Tennessee
KEGG pathway senc01110
